# Biosynthesis of nucleotide sugars - Polyergus mexicanus
KEGG pathway pmec01250
Organism: Polyergus mexicanus (Eukaryotes > Animals > Insects > Hymenoptera)
Genes are placed on KEGG's reference pathway by orthology. The organism may not use every step.
Class: Pathway map

## UDP-GlcNAc biosynthesis, eukaryotes, Fru-6P => UDP-GlcNAc (module M00892, complete in this genome)
(1) D-Fructose 6-phosphate => D-Glucosamine 6-phosphate. L-Glutamine + D-Fructose 6-phosphate <=> L-Glutamate + D-Glucosamine 6-phosphate (R00768, EC 2.6.1.16). Catalysed by glutamine---fructose-6-phosphate transaminase (isomerizing): 138937183.
(2) D-Glucosamine 6-phosphate => N-Acetyl-D-glucosamine 6-phosphate. Acetyl-CoA + D-Glucosamine 6-phosphate <=> CoA + N-Acetyl-D-glucosamine 6-phosphate (R02058, EC 2.3.1.4). Catalysed by glucosamine-phosphate N-acetyltransferase: Gnpnat (138937073).
(3) N-Acetyl-D-glucosamine 6-phosphate <=> N-Acetyl-alpha-D-glucosamine 1-phosphate (R08193, EC 5.4.2.3). Catalysed by phosphoacetylglucosamine mutase: Nst (138943113).
(4) N-Acetyl-alpha-D-glucosamine 1-phosphate => UDP-N-acetyl-alpha-D-glucosamine. UTP + N-Acetyl-alpha-D-glucosamine 1-phosphate <=> Diphosphate + UDP-N-acetyl-alpha-D-glucosamine (R00416, EC 2.7.7.23). Catalysed by UDP-N-acetylglucosamine/UDP-N-acetylgalactosamine diphosphorylase: Mmy (138938612).

## UDP-Glc biosynthesis, Glc => UDP-Glc (module M00549, complete in this genome)
(1) alpha-D-Glucose => alpha-D-Glucose 6-phosphate. ATP + alpha-D-Glucose <=> ADP + alpha-D-Glucose 6-phosphate (R01786, EC 2.7.1.1). Catalysed by hexokinase: Hex-a (138934844), 138937662.
(2) alpha-D-Glucose 6-phosphate => D-Glucose 1-phosphate. D-Glucose 1-phosphate <=> alpha-D-Glucose 6-phosphate (R00959, EC 5.4.2.2). Catalysed by phosphoglucomutase: Pgm1 (138934559); phosphoglucomutase / phosphopentomutase: Pgm2a (138934513).
(3) D-Glucose 1-phosphate => UDP-glucose. UTP + D-Glucose 1-phosphate <=> Diphosphate + UDP-glucose (R00289, EC 2.7.7.9). Catalysed by UTP--glucose-1-phosphate uridylyltransferase: Ugp (138943752).

## GDP-Man biosynthesis, Man => GDP-Man (module M01015, complete in this genome)
(1) D-Mannose => D-Mannose 6-phosphate. ATP + D-Mannose <=> ADP + D-Mannose 6-phosphate (R01326, EC 2.7.1.1). Catalysed by hexokinase: Hex-a, 138937662.
(2) D-Mannose 6-phosphate <=> D-Mannose 1-phosphate (R01818, EC 5.4.2.8). Catalysed by phosphomannomutase: Pmm2 (138933754).
(3) D-Mannose 1-phosphate => GDP-mannose. GTP + D-Mannose 1-phosphate <=> Diphosphate + GDP-mannose (R00885, EC 2.7.7.13). Catalysed by mannose-1-phosphate guanylyltransferase: Gmppa (138932211), Gmppb (138938699).

## UDP-Gal biosynthesis, Gal => UDP-Gal (module M00554, complete in this genome)
(1) alpha-D-Galactose => alpha-D-Galactose 1-phosphate. ATP + alpha-D-Galactose <=> ADP + alpha-D-Galactose 1-phosphate (R01092, EC 2.7.1.6). Catalysed by galactokinase: 138945075.
(2) alpha-D-Galactose 1-phosphate => UDP-alpha-D-galactose. UDP-glucose + alpha-D-Galactose 1-phosphate <=> D-Glucose 1-phosphate + UDP-alpha-D-galactose (R00955, EC 2.7.7.12). Catalysed by UDPglucose--hexose-1-phosphate uridylyltransferase: Galt (138932367).

## GDP-L-Fuc biosynthesis, GDP-Man => GDP-L-Fuc (module M01016, complete in this genome)
(1) GDP-mannose => GDP-4-dehydro-6-deoxy-D-mannose. GDP-mannose <=> GDP-4-dehydro-6-deoxy-D-mannose + H2O (R00888, EC 4.2.1.47). Catalysed by GDPmannose 4,6-dehydratase: Gmd (138932310).
(2) GDP-4-dehydro-6-deoxy-D-mannose => GDP-L-fucose. GDP-L-fucose + NADP+ <=> GDP-4-dehydro-6-deoxy-D-mannose + NADPH + H+ (R05692, EC 1.1.1.271). Catalysed by GDP-L-fucose synthase: Gmer (138944126).

## UDP-Xyl/L-Ara biosynthesis, UDP-Glc => UDP-Xyl => UDP-L-Ala (module M00997, partly present)
(1) UDP-glucose => UDP-glucuronate. UDP-glucose + H2O + 2 NAD+ <=> UDP-glucuronate + 2 NADH + 2 H+ (R00286, EC 1.1.1.22). Catalysed by UDPglucose 6-dehydrogenase: Sgl (138941573).
(2) UDP-glucuronate => UDP-D-xylose. UDP-glucuronate <=> UDP-D-xylose + CO2 (R01384, EC 4.1.1.35). Catalysed by UDP-glucuronate decarboxylase: Uxs (138936012).
(3) UDP-D-xylose <=> UDP-L-arabinose. Reaction R01473. No gene is listed for this step.

## Further reactions
D-Fructose 6-phosphate <=> D-Mannose 6-phosphate. D-Mannose 6-phosphate <=> D-Fructose 6-phosphate (R00772, EC 5.3.1.8). Catalysed by mannose-6-phosphate isomerase: Mpi (138936672).
N-Acetyl-alpha-D-galactosamine 1-phosphate => UDP-N-acetyl-D-galactosamine. UTP + N-Acetyl-alpha-D-galactosamine 1-phosphate <=> Diphosphate + UDP-N-acetyl-D-galactosamine (R10183, EC 2.7.7.83). Catalysed by UDP-N-acetylglucosamine/UDP-N-acetylgalactosamine diphosphorylase: Mmy.
myo-Inositol => D-Glucuronate. myo-Inositol + Oxygen <=> D-Glucuronate + H2O (R01184, EC 1.13.99.1). Catalysed by inositol oxygenase: Miox (138939469).
N-Acetyl-D-glucosamine => N-Acetyl-D-glucosamine 6-phosphate. ATP + N-Acetyl-D-glucosamine <=> ADP + N-Acetyl-D-glucosamine 6-phosphate (R01201, EC 2.7.1.59). Catalysed by N-acetylglucosamine kinase: Nagk (138934489).
UDP-glucose <=> UDP-alpha-D-galactose (R00291, EC 5.1.3.2). Catalysed by UDP-glucose 4-epimerase: Gale (138939470), 138944476.
alpha-D-Glucose 6-phosphate <=> D-Fructose 6-phosphate (R13199, EC 5.3.1.9). Catalysed by glucose-6-phosphate isomerase: Pgi (138942630).
D-Fructose => D-Fructose 6-phosphate. ATP + D-Fructose <=> ADP + D-Fructose 6-phosphate (R00760, EC 2.7.1.1). Catalysed by hexokinase: Hex-a, 138937662.
D-Glucosamine => D-Glucosamine 6-phosphate. ATP + D-Glucosamine <=> ADP + D-Glucosamine 6-phosphate (R01961, EC 2.7.1.1). Catalysed by hexokinase: Hex-a, 138937662.
N-Acetyl-D-galactosamine => N-Acetyl-alpha-D-galactosamine 1-phosphate. N-Acetyl-D-galactosamine + ATP <=> N-Acetyl-alpha-D-galactosamine 1-phosphate + ADP (R08967, EC 2.7.1.157). Catalysed by N-acetylgalactosamine kinase: Galk (138942532).

## Modules complete in this genome
UDP-Glc biosynthesis, Glc => UDP-Glc (M00549)
UDP-Gal biosynthesis, Gal => UDP-Gal (M00554)
UDP-GlcNAc biosynthesis, eukaryotes, Fru-6P => UDP-GlcNAc (M00892)
GDP-L-Fuc biosynthesis, GDP-Man => GDP-L-Fuc (M01016)
UDP-GlcNAc biosynthesis, GlcNAc => UDP-GlcNAc (M01003)
GDP-Man biosynthesis, Man => GDP-Man (M01015)
GDP-Man biosynthesis, Fru-6P => GDP-Man (M01000)
